Reactions with no subsystem in Lacticaseibacillus paracasei subsp. paracasei Lpp221 (part 1 of 2)
Subsystem of Lactobacillus paracasei subsp. paracasei Lpp221 (Tjmoutinho/Lactobacillus), a genome-scale metabolic model of Lacticaseibacillus paracasei subsp. paracasei Lpp221. It holds 296 reactions and 220 genes.

reaction | equation | compartment | EC | gene rule | PMID
N-Acyl-L-aspartate amidohydrolase | H2O + N-Acyl-L-aspartate <-> L-Aspartate + Carboxylic acid | cytosol | 3.5.1.15 | 1256209_._3_._peg_._27 | -
aminopeptidase | H2O + gly-asp-L <-> Glycine + L-Aspartate | cytosol | 3.4.13.18 | 1256209_._3_._peg_._2674 or (1256209_._3_._peg_._261 or 1256209_._3_._peg_._518) | -
Gly-Phe aminopeptidase | H2O + Gly-Phe <-> Glycine + L-Phenylalanine | cytosol | 3.4.11.2 | 1256209_._3_._peg_._2674 or (1256209_._3_._peg_._261 or 1256209_._3_._peg_._518) | -
aminopeptidase | H2O + L-alanylglycine <-> Glycine + L-Alanine | cytosol | 3.4.13.18 | 1256209_._3_._peg_._2674 or (1256209_._3_._peg_._261 or 1256209_._3_._peg_._518) | -
Gly-Try aminopeptidase | H2O + Gly-Tyr <-> Glycine + L-Tyrosine | cytosol | 3.4.11.2 | 1256209_._3_._peg_._2674 or (1256209_._3_._peg_._261 or 1256209_._3_._peg_._518) | -
aminopeptidase | H2O + Gly-Gln <-> Glycine + L-Glutamine | cytosol | 3.4.13.18 | 1256209_._3_._peg_._2674 or (1256209_._3_._peg_._261 or 1256209_._3_._peg_._518) | -
Gly-Cys aminopeptidase | H2O + Gly-Cys <-> Glycine + L-Cysteine | cytosol | 3.4.11.2 | 1256209_._3_._peg_._2674 or (1256209_._3_._peg_._261 or 1256209_._3_._peg_._518) | -
methionyl aminopeptidase | H2O + gly-glu-L <-> L-Glutamate + Glycine | cytosol | - | 1256209_._3_._peg_._2674 or (1256209_._3_._peg_._261 or 1256209_._3_._peg_._518) | -
10-Formyltetrahydrofolate:L-glutamate ligase (ADP-forming) | ATP + L-Glutamate + 10-Formyltetrahydrofolate -> ADP + Phosphate + H+ + 10-Formyl-THF-L-glutamate | cytosol | 6.3.2.12, 6.3.2.17 | 1256209_._3_._peg_._726 and 1256209_._3_._peg_._726 | -
methionyl aminopeptidase | H2O + ala-L-glu-L <-> L-Glutamate + L-Alanine | cytosol | - | 1256209_._3_._peg_._2674 or (1256209_._3_._peg_._261 or 1256209_._3_._peg_._518) | -
4-Hydroxy-L-glutamate:2-oxoglutarate aminotransferase | 2-Oxoglutarate + 4-Hydroxy-L-glutamate <-> L-Glutamate + 4-Hydroxy-2-oxoglutarate | cytosol | 2.6.1.23 | 1256209_._3_._peg_._1377 or 1256209_._3_._peg_._519 | -
ATP:L-glutamate 1-phosphotransferase | ATP + L-Glutamate + H+ <-> ADP + L-Glutamyl 1-phosphate | cytosol | 2.7.2.13 | 1256209_._3_._peg_._1022 | -
GramPositiveBiomass auto biomass | 41.2914 ATP + 0.00793966 NAD + 0.00793966 NADP + 0.00793966 CoA + 0.00793966 FAD + 0.00793966 Pyridoxal phosphate + 0.00793966 S-Adenosyl-L-methionine + 0.261005 L-Glutamate + 0.00793966 Heme + 0.00793966 Mn2+ + 0.409331 Glycine + 0.00793966 Zn2+ + 0.267561 L-Alanine + 0.0424026 GTP + 0.323695 L-Lysine + 0.148326 L-Aspartate + 0.00793966 GSH + 0.00793966 Sulfate + 0.193398 L-Arginine + 0.0261242 CTP + 0.261005 L-Glutamine + 0.216753 L-Serine + 0.00793966 TPP + 0.00793966 Cu2+ + 0.113498 L-Methionine + 0.0282247 UTP + 0.00793966 Ca2+ + 0.0544956 L-Tryptophan + 0.176189 L-Phenylalanine + 41.257 H+ + 0.11104 L-Tyrosine + 0.056954 L-Cysteine + 0.00793966 Tetrahydrofolate + 0.00793966 Cl- + 0.34746 L-Leucine + 0.0144584 dATP + 0.00793966 Putrescine + 0.0819482 L-Histidine + 0.161028 L-Proline + 0.148326 L-Asparagine + 0.00793966 Co2+ + 0.307716 L-Valine + 0.186842 L-Threonine + 0.00793966 Calomide + 0.00793966 10-Formyltetrahydrofolate + 0.00793966 K+ + 0.00793966 Riboflavin + 0.012416 dGTP + 0.00793966 Mg + 0.00793966 Spermidine + 0.270429 L-Isoleucine + 0.00793966 5-Methyltetrahydrofolate + 0.012416 dCTP + 0.0144584 TTP + 0.00793966 Siroheme + 0.00180606 Bactoprenyl diphosphate + 0.00793966 Fe2+ + 0.00793966 fe3 + 0.00180606 tcam + 0.00793966 ACP + 0.00793966 2-Demethylmenaquinone 8 + 0.00793966 Menaquinone 8 + 0.00858713 phosphatidylethanolamine dioctadecanoyl + 0.00858713 Phosphatidylglycerol dioctadecanoyl + 0.00793966 Ubiquinone-8 + 0.00180606 Peptidoglycan polymer (n subunits) + 0.00180606 glycerol teichoic acid (n=45), linked, unsubstituted + 0.00180606 glycerol teichoic acid (n=45), linked, D-ala substituted + 0.00180606 glycerol teichoic acid (n=45), linked, glucose substituted + 0.00858713 Diisoheptadecanoylphosphatidylethanolamine + 0.00858713 Dianteisoheptadecanoylphosphatidylethanolamine + 0.00858713 Diisoheptadecanoylphosphatidylglycerol + 0.00858713 Dianteisoheptadecanoylphosphatidylglycerol + 0.00180606 Stearoyllipoteichoic acid (n=24), linked, unsubstituted + 0.00180606 Isoheptadecanoyllipoteichoic acid (n=24), linked, unsubstituted + 0.00180606 Anteisoheptadecanoyllipoteichoic acid (n=24), linked, unsubstituted + 0.00180606 Stearoyllipoteichoic acid (n=24), linked, glucose substituted + 0.00180606 Isoheptadecanoyllipoteichoic acid (n=24), linked, glucose substituted + 0.00180606 Anteisoheptadecanoyllipoteichoic acid (n=24), linked, glucose substituted + 0.00180606 Stearoyllipoteichoic acid (n=24), linked, N-acetyl-D-glucosamine + 0.00180606 Isoheptadecanoyllipoteichoic acid (n=24), linked, N-acetyl-D-glucosamine + 0.00180606 Anteisoheptadecanoyllipoteichoic acid (n=24), linked, N-acetyl-D-glucosamine + 0.00180606 Stearoyllipoteichoic acid (n=24), linked, D-alanine substituted + 0.00180606 Isoheptadecanoyllipoteichoic acid (n=24), linked, D-alanine substituted + 0.00180606 Anteisoheptadecanoyllipoteichoic acid (n=24), linked, D-alanine substituted + 0.00858713 Stearoylcardiolipin (B. subtilis) + 0.00858713 Isoheptadecanoylcardiolipin (B. subtilis) + 0.00858713 Anteisoheptadecanoylcardiolipin (B. subtilis) + Protein biosynthesis + DNA replication + RNA transcription -> 45.354 H2O + 41.257 ADP + 41.2491 Phosphate + 0.184895 PPi + 0.00793966 Dimethylbenzimidazole + 0.00793966 Cobinamide + Biomass + 0.00793966 apo-ACP + 0.00722423 Peptidoglycan polymer (n-1 subunits) | cytosol | - | - | -
Peptidoglycan subunit synthesis | Undecaprenyl-diphospho-N-acetylmuramoyl--N-acetylglucosamine-L-ala-D-glu-meso-2-6-diaminopimeloyl-D-ala-D-ala + Peptidoglycan polymer (n-1 subunits) <-> Bactoprenyl diphosphate + Peptidoglycan polymer (n subunits) | cytosol | - | 1256209_._3_._peg_._1382 or 1256209_._3_._peg_._218 | -
Teichoic acid (unsubstituted) export | Prenol-45n teichoic acid + Peptidoglycan polymer (n-1 subunits) -> H+ + Undecaprenylphosphate + glycerol teichoic acid (n=45), linked, unsubstituted | cytosol | 3.6.3.40 | - | -
Teichoic acid (D-alanine substituted) export | Prenol-45n teichoic acid-alanine substituted + Peptidoglycan polymer (n-1 subunits) -> H+ + Undecaprenylphosphate + glycerol teichoic acid (n=45), linked, D-ala substituted | cytosol | 3.6.3.40 | - | -
Teichoic acid (glucose substituted) export | Prenol-45n teichoic acid-glucose substituted + Peptidoglycan polymer (n-1 subunits) -> H+ + Undecaprenylphosphate + glycerol teichoic acid (n=45), linked, glucose substituted | cytosol | 3.6.3.40 | - | -
methionyl aminopeptidase | H2O + ala-L-Thr-L <-> L-Alanine + L-Threonine | cytosol | - | 1256209_._3_._peg_._2674 or (1256209_._3_._peg_._261 or 1256209_._3_._peg_._518) | -
aminopeptidase | H2O + Ala-Gln <-> L-Alanine + L-Glutamine | cytosol | 3.4.13.18 | 1256209_._3_._peg_._2674 or (1256209_._3_._peg_._261 or 1256209_._3_._peg_._518) | -
aminopeptidase | H2O + ala-L-asp-L <-> L-Alanine + L-Aspartate | cytosol | 3.4.13.18 | 1256209_._3_._peg_._2674 or (1256209_._3_._peg_._261 or 1256209_._3_._peg_._518) | -
aminopeptidase | H2O + Ala-His <-> L-Alanine + L-Histidine | cytosol | 3.4.13.18 | 1256209_._3_._peg_._2674 or (1256209_._3_._peg_._261 or 1256209_._3_._peg_._518) | -
methionyl aminopeptidase | H2O + H+ + met-L-ala-L <-> L-Alanine + L-Methionine | cytosol | - | 1256209_._3_._peg_._2674 or (1256209_._3_._peg_._261 or 1256209_._3_._peg_._518) | -
aminopeptidase | H2O + Gly-Met <-> Glycine + L-Methionine | cytosol | 3.4.13.18 | 1256209_._3_._peg_._2674 or (1256209_._3_._peg_._261 or 1256209_._3_._peg_._518) | -
Gly-Leu aminopeptidase | H2O + Gly-Leu <-> Glycine + L-Leucine | cytosol | 3.4.11.2 | 1256209_._3_._peg_._2674 or (1256209_._3_._peg_._261 or 1256209_._3_._peg_._518) | -
Glycodeoxycholate amidohydrolase | H2O + Glycodeoxycholate <-> Glycine + Deoxycholate | cytosol | 3.5.1.24 | 1256209_._3_._peg_._932 | -
methionyl aminopeptidase | H2O + gly-asn-L <-> Glycine + L-Asparagine | cytosol | - | 1256209_._3_._peg_._2674 or (1256209_._3_._peg_._261 or 1256209_._3_._peg_._518) | -
Taurodeoxycholate amidohydrolase | H2O + Taurodeoxycholate <-> Taurine + Deoxycholate | cytosol | 3.5.1.24 | 1256209_._3_._peg_._932 | -
N(alpha)-Benzyloxycarbonyl-L-leucine urethanehydrolase | H2O + H+ + N(alpha)-Benzyloxycarbonyl-L-leucine <-> CO2 + L-Leucine + Phenylcarbinol | cytosol | 3.5.1.64 | 1256209_._3_._peg_._2790 | -
L-Histidinol:NAD+ oxidoreductase | H2O + 2 NAD + L-Histidinol <-> 2 NADH + 3 H+ + L-Histidine | cytosol | 1.1.1.23 | 1256209_._3_._peg_._2197 | -
thiazole phosphate synthesis | ATP + L-Tyrosine + L-Cysteine + 1-deoxy-D-xylulose5-phosphate -> H2O + CO2 + PPi + AMP + L-Alanine + 2 H+ + 4-Methyl-5--2-phosphoethyl-thiazole + 4-Hydroxy-benzylalcohol | cytosol | - | 1256209_._3_._peg_._2524 | -
O-Acylcarnitine acylhydrolase | H2O + O-Acylcarnitine <-> Carboxylic acid + H+ + Carnitine | cytosol | 3.1.1.28 | 1256209_._3_._peg_._688 | -
Acyl-CoA hydrolase | H2O + Acyl-CoA <-> CoA + Carboxylic acid + 2 H+ | cytosol | 3.1.2.18, 3.1.2.19, 3.1.2.20 | 1256209_._3_._peg_._1570 | -
palmitoyl-lipoteichoic acid synthesis (n=24), linked, glucose substituted | 24 UDP-glucose + Palmitoyllipoteichoic acid (n=24), linked, unsubstituted <-> 24 UDP + Palmitoyllipoteichoic acid (n=24), linked, glucose substituted | cytosol | 2.4.1.52 | 1256209_._3_._peg_._2497 or 1256209_._3_._peg_._3069 | -
FACOAL160(ISO) | ATP + CoA + fa6 -> PPi + AMP + fa6coa | cytosol | 6.2.1.3 | 1256209_._3_._peg_._784 | -
14-methyl-pentadecanoyl-ACP:[acyl-carrier-protein] transferase | CoA + 2 H+ + 14-methyl-pentadecanoyl-ACP <-> fa6coa + ACP | cytosol | 2.3.1.0 | 1256209_._3_._peg_._455 | -
[Acyl-carrier-protein] acetyltransferase | CoA + Myristoyl-ACP <-> Myristoyl-CoA + ACP | cytosol | - | 1256209_._3_._peg_._455 | -
stearyl-ACP:[acyl-carrier-protein] transferase | CoA + H+ + Octodecanoyl-ACP <-> strcoa + ACP | cytosol | 2.3.1.3 | 1256209_._3_._peg_._455 | -
13-methyl-tetra-decanoyl-ACP:[acyl-carrier-protein] transferase | CoA + 2 H+ + 13-methyl-tetra-decanoyl-ACP <-> fa3coa + ACP | cytosol | 2.3.1.0 | 1256209_._3_._peg_._455 | -
2-methylbutanoyl-CoA:[acyl-carrier-protein] transferase | 2-Methylbutyryl-CoA + ACP <-> CoA + H+ + 2-methylbutyryl-ACP | cytosol | 2.3.1.0 | 1256209_._3_._peg_._455 | -
4-methyl-3-oxo-hexanoyl-ACP:malonyl-[acyl-carrier-protein] C-acyltransferase (decarboxylating) | Malonyl-acyl-carrierprotein- + 2-methylbutyryl-ACP -> CO2 + ACP + 4-methyl-3-oxo-hexanoyl-ACP | cytosol | 2.3.1.0 | 1256209_._3_._peg_._453 and 1256209_._3_._peg_._458 | -
2-methylpropionyl-CoA:[acyl-carrier-protein] transferase | Isobutyryl-CoA + ACP <-> CoA + H+ + isobutyryl-ACP | cytosol | 2.3.1.0 | 1256209_._3_._peg_._455 | -
2-methylpropionyl-ACP:malonyl-[acyl-carrier-protein] C-acyltransferase (decarboxylating) | Malonyl-acyl-carrierprotein- + isobutyryl-ACP -> CO2 + ACP + 4-methyl-3-oxo-pentanoyl-ACP | cytosol | 2.3.1.0 | 1256209_._3_._peg_._453 and 1256209_._3_._peg_._458 | -
14-methyl-hexa-decanoyl-ACP:[acyl-carrier-protein] transferase | CoA + 2 H+ + 14-methyl-hexa-decanoyl-ACP <-> fa12coa + ACP | cytosol | 2.3.1.0 | 1256209_._3_._peg_._455 | -
anteisoheptadecanoyl-glycerol-3-phosphate O-acyltransferase | Glycerol-3-phosphate + fa12coa -> CoA + 1-anteisoheptadecanoyl-sn-glycerol 3-phosphate | cytosol | 2.3.1.15 | - | -
anteisoheptadecanoyl-1-acylglycerol-3-phosphate O-acyltransferase | fa12coa + 1-anteisoheptadecanoyl-sn-glycerol 3-phosphate -> CoA + H+ + 1,2-dianteisoheptadecanoyl-sn-glycerol 3-phosphate | cytosol | 2.3.1.51 | - | -
anteisoheptadecanoyl-Diacylglycerol kinase | ATP + 1,2-Dianteisoheptadecanoyl-sn-glycerol <-> ADP + 1,2-dianteisoheptadecanoyl-sn-glycerol 3-phosphate | cytosol | 2.7.1.107 | 1256209_._3_._peg_._2053 | -
anteisoheptadecanoyl-phosphatidate cytidylyltransferase | CTP + 1,2-dianteisoheptadecanoyl-sn-glycerol 3-phosphate <-> PPi + H+ + CDP-1,2-dianteisoheptadecanoylglycerol | cytosol | 2.7.7.41 | 1256209_._3_._peg_._1214 | -
anteisoheptadecanoyl-CDPdiacylglycerol:sn-glycerol-3-phosphate 3-phosphatidyltransferase | Glycerol-3-phosphate + CDP-1,2-dianteisoheptadecanoylglycerol <-> CMP + Dianteisoheptadecanoylphosphatidylglycerophosphate | cytosol | 2.7.8.5 | 1256209_._3_._peg_._674 | -
anteisoheptadecanoyl-Phosphatidylglycerophosphate phosphohydrolase | H2O + Dianteisoheptadecanoylphosphatidylglycerophosphate -> Phosphate + H+ + Dianteisoheptadecanoylphosphatidylglycerol | cytosol | 3.1.3.27 | - | -
anteisoheptadecanoyl-cardiolipin synthase | 2 Dianteisoheptadecanoylphosphatidylglycerol -> Glycerol + Anteisoheptadecanoylcardiolipin (B. subtilis) | cytosol | - | - | -
Glycerophosphodiester phosphodiesterase (Glycerophosphoglycerol) | H2O + Glycerophosphoglycerol <-> H+ + Glycerol-3-phosphate + Glycerol | cytosol | 3.1.4.46 | 1256209_._3_._peg_._20 or 1256209_._3_._peg_._222 or 1256209_._3_._peg_._2511 | -
isopentadecanoyl-CDPdiacylglycerol:sn-glycerol-3-phosphate 3-phosphatidyltransferase | Glycerol-3-phosphate + CDP-1,2-diisopentadecanoylglycerol <-> CMP + Diisopentadecanoylphosphatidylglycerophosphate | cytosol | 2.7.8.5 | 1256209_._3_._peg_._674 | -
anteisopentadecanoyl-CDPdiacylglycerol:sn-glycerol-3-phosphate 3-phosphatidyltransferase | Glycerol-3-phosphate + CDP-1,2-dianteisopentadecanoylglycerol <-> CMP + Dianteisopentadecanoylphosphatidylglycerophosphate | cytosol | 2.7.8.5 | 1256209_._3_._peg_._674 | -
Phosphatidylglycerol synthase (n-C16:0) | Glycerol-3-phosphate + CDP-1,2-dihexadecanoylglycerol <-> CMP + Phosphatidylglycerophosphate dihexadecanoyl | cytosol | 2.7.8.5 | 1256209_._3_._peg_._674 | -
Phosphatidylglycerol synthase (n-C18:1) | Glycerol-3-phosphate + CDP-1,2-dioctadec-11-enoylglycerol <-> CMP + Phosphatidylglycerophosphate dioctadec-11-enoyl | cytosol | 2.7.8.5 | 1256209_._3_._peg_._674 | -
isohexadecanoyl-CDPdiacylglycerol:sn-glycerol-3-phosphate 3-phosphatidyltransferase | Glycerol-3-phosphate + CDP-1,2-diisohexadecanoylglycerol <-> CMP + Diisohexadecanoylphosphatidylglycerophosphate | cytosol | 2.7.8.5 | 1256209_._3_._peg_._674 | -
glycerol-3-phosphate dehydrogenase (menaquinone-8) | Glycerol-3-phosphate + Menaquinone 8 -> Glycerone-phosphate + Menaquinol 8 | cytosol | 1.1.99.5 | 1256209_._3_._peg_._1611 | -
Phosphatidylglycerol synthase (n-C18:0) | Glycerol-3-phosphate + CDP-1,2-dioctadecanoylglycerol <-> CMP + Phosphatidylglycerophosphate dioctadecanoyl | cytosol | 2.7.8.5 | 1256209_._3_._peg_._674 | -
Phosphatidylglycerol synthase (n-C14:1) | Glycerol-3-phosphate + CDP-1,2-ditetradec-7-enoylglycerol <-> CMP + Phosphatidylglycerophosphate ditetradec-7-enoyl | cytosol | 2.7.8.5 | 1256209_._3_._peg_._674 | -
Phosphatidylglycerol synthase (n-C14:0) | Glycerol-3-phosphate + CDP-1,2-ditetradecanoylglycerol <-> CMP + Phosphatidylglycerophosphate ditetradecanoyl | cytosol | 2.7.8.5 | 1256209_._3_._peg_._674 | -
isoheptadecanoyl-CDPdiacylglycerol:sn-glycerol-3-phosphate 3-phosphatidyltransferase | Glycerol-3-phosphate + CDP-1,2-diisoheptadecanoylglycerol <-> CMP + Diisoheptadecanoylphosphatidylglycerophosphate | cytosol | 2.7.8.5 | 1256209_._3_._peg_._674 | -
isoheptadecanoyl-Phosphatidylglycerophosphate phosphohydrolase | H2O + Diisoheptadecanoylphosphatidylglycerophosphate -> Phosphate + H+ + Diisoheptadecanoylphosphatidylglycerol | cytosol | 3.1.3.27 | - | -
isoheptadecanoyl-cardiolipin synthase | 2 Diisoheptadecanoylphosphatidylglycerol -> Glycerol + Isoheptadecanoylcardiolipin (B. subtilis) | cytosol | - | - | -
isotetradecanoyl-CDPdiacylglycerol:sn-glycerol-3-phosphate 3-phosphatidyltransferase | Glycerol-3-phosphate + CDP-1,2-diisotetradecanoylglycerol <-> CMP + Diisotetradecanoylphosphatidylglycerophosphate | cytosol | 2.7.8.5 | 1256209_._3_._peg_._674 | -
Phosphatidylglycerol synthase (n-C12:0) | Glycerol-3-phosphate + CDP-1,2-didodecanoylglycerol <-> CMP + Phosphatidylglycerophosphate didodecanoyl | cytosol | 2.7.8.5 | 1256209_._3_._peg_._674 | -
Phosphatidylglycerol synthase (n-C16:1) | Glycerol-3-phosphate + CDP-1,2-dihexadec-9-enoylglycerol <-> CMP + Phosphatidylglycerophosphate dihexadec-9-enoyl | cytosol | 2.7.8.5 | 1256209_._3_._peg_._674 | -
isoheptadecanoyl-glycerol-3-phosphate O-acyltransferase | Glycerol-3-phosphate + fa11coa -> CoA + 1-isoheptadecanoyl-sn-glycerol 3-phosphate | cytosol | 2.3.1.15 | - | -
isoheptadecanoyl-1-acylglycerol-3-phosphate O-acyltransferase | fa11coa + 1-isoheptadecanoyl-sn-glycerol 3-phosphate -> CoA + H+ + 1,2-diisoheptadecanoyl-sn-glycerol 3-phosphate | cytosol | 2.3.1.51 | - | -
isoheptadecanoyl-Diacylglycerol kinase | ATP + 1,2-Diisoheptadecanoyl-sn-glycerol <-> ADP + 1,2-diisoheptadecanoyl-sn-glycerol 3-phosphate | cytosol | 2.7.1.107 | 1256209_._3_._peg_._2053 | -
isoheptadecanoyl-phosphatidate cytidylyltransferase | CTP + 1,2-diisoheptadecanoyl-sn-glycerol 3-phosphate <-> PPi + H+ + CDP-1,2-diisoheptadecanoylglycerol | cytosol | 2.7.7.41 | 1256209_._3_._peg_._1214 | -
isoheptadecanoyl-CDPdiacylglycerol-serine O-phosphatidyltransferase | L-Serine + CDP-1,2-diisoheptadecanoylglycerol -> CMP + 2 H+ + Diisoheptadecanoylphosphatidylserine | cytosol | 2.7.8.8 | - | -
isoheptadecanoyl-phosphatidylserine decarboxylase | 2 H+ + Diisoheptadecanoylphosphatidylserine -> CO2 + Diisoheptadecanoylphosphatidylethanolamine | cytosol | 4.1.1.65 | - | -
Lysophospholipase L2 (2-acylglycerophosphotidate, n-C18:0) | 2 H+ + Glycerol-3-phosphate + ocdca -> H2O + 2-octadecanoyl-sn-glycerol 3-phosphate | cytosol | 3.1.1.5 | - | -
Phospholipase A1 (phosphatidate, n-C18:0) (periplasm) | H+ + ocdca + 2-octadecanoyl-sn-glycerol 3-phosphate -> H2O + 1,2-dioctadecanoyl-sn-glycerol 3-phosphate | cytosol | 3.1.1.32 | - | -
CDP-diacylglycerol synthetase (n-C18:0) | CTP + 1,2-dioctadecanoyl-sn-glycerol 3-phosphate <-> PPi + H+ + CDP-1,2-dioctadecanoylglycerol | cytosol | 2.7.7.41 | 1256209_._3_._peg_._1214 | -
diacylglycerol kinase (n-C18:0) | ATP + 1,2-Diacyl-sn-glycerol dioctadecanoyl <-> ADP + 1,2-dioctadecanoyl-sn-glycerol 3-phosphate | cytosol | 2.7.1.107 | 1256209_._3_._peg_._2053 | -
anteisoheptadecanoyl-CDPdiacylglycerol-serine O-phosphatidyltransferase | L-Serine + CDP-1,2-dianteisoheptadecanoylglycerol -> CMP + 2 H+ + Dianteisoheptadecanoylphosphatidylserine | cytosol | 2.7.8.8 | - | -
anteisoheptadecanoyl-phosphatidylserine decarboxylase | 2 H+ + Dianteisoheptadecanoylphosphatidylserine -> CO2 + Dianteisoheptadecanoylphosphatidylethanolamine | cytosol | 4.1.1.65 | - | -
12-methyl-tetra-decanoyl-ACP:[acyl-carrier-protein] transferase | CoA + 2 H+ + 12-methyl-tetra-decanoyl-ACP <-> fa4coa + ACP | cytosol | 2.3.1.0 | 1256209_._3_._peg_._455 | -
12-methyl-tridecanoyl-ACP:[acyl-carrier-protein] transferase | CoA + 2 H+ + 12-methyl-tridecanoyl-ACP <-> fa1coa + ACP | cytosol | 2.3.1.0 | 1256209_._3_._peg_._455 | -
15-methyl-hexa-decanoyl-ACP:[acyl-carrier-protein] transferase | CoA + 2 H+ + 15-methyl-hexa-decanoyl-ACP <-> fa11coa + ACP | cytosol | 2.3.1.0 | 1256209_._3_._peg_._455 | -
3-methylbutanoyl-CoA:[acyl-carrier-protein] transferase | Isovaleryl-CoA + ACP <-> CoA + H+ + isovaleryl-ACP | cytosol | 2.3.1.0 | 1256209_._3_._peg_._455 | -
3-methylbutanoyl-ACP:malonyl-[acyl-carrier-protein] C-acyltransferase (decarboxylating) | Malonyl-acyl-carrierprotein- + isovaleryl-ACP -> CO2 + ACP + 5-methyl-3-oxo-hexanoyl-ACP | cytosol | 2.3.1.0 | 1256209_._3_._peg_._453 and 1256209_._3_._peg_._458 | -
5-methyl-3-oxo-hexanoyl-ACP:NADP+ oxidoreductase | NADPH + H+ + 5-methyl-3-oxo-hexanoyl-ACP -> NADP + 5-methyl-3-hydroxy-hexanoyl-ACP | cytosol | 1.1.1.0 | - | -
5-methyl-3-hydroxy-hexanoyl-ACP hydro-lyase | 5-methyl-3-hydroxy-hexanoyl-ACP -> H2O + 5-methyl-trans-hex-2-enoyl-ACP | cytosol | 4.2.1.0 | - | -
5-methyl-trans-hex-2-enoyl-ACP:NAD+ oxidoreductase (A-specific) | NADH + H+ + 5-methyl-trans-hex-2-enoyl-ACP -> NAD + 5-methyl-hexanoyl-ACP | cytosol | 1.3.1.0 | - | -
5-methyl-hexanoyl-ACP:malonyl-[acyl-carrier-protein] C-acyltransferase (decarboxylating) | Malonyl-acyl-carrierprotein- + 5-methyl-hexanoyl-ACP -> CO2 + ACP + 7-methyl-3-oxo-octanoyl-ACP | cytosol | 2.3.1.0 | 1256209_._3_._peg_._453 and 1256209_._3_._peg_._458 | -
7-methyl-3-oxo-octanoyl-ACP:NADP+ oxidoreductase | NADPH + H+ + 7-methyl-3-oxo-octanoyl-ACP -> NADP + 7-methyl-3-hydroxy-octanoyl-ACP | cytosol | 1.1.1.0 | - | -
7-methyl-3-hydroxy-octanoyl-ACP hydro-lyase | 7-methyl-3-hydroxy-octanoyl-ACP -> H2O + 7-methyl-trans-oct-2-enoyl-ACP | cytosol | 4.2.1.0 | - | -
7-methyl-trans-oct-2-enoyl-ACP:NAD+ oxidoreductase (A-specific) | NADH + H+ + 7-methyl-trans-oct-2-enoyl-ACP -> NAD + 7-methyl-octanoyl-ACP | cytosol | 1.3.1.0 | - | -
7-methyl-octanoyl-ACP:malonyl-[acyl-carrier-protein] C-acyltransferase (decarboxylating) | Malonyl-acyl-carrierprotein- + 7-methyl-octanoyl-ACP -> CO2 + ACP + 9-methyl-3-oxo-decanoyl-ACP | cytosol | 2.3.1.0 | 1256209_._3_._peg_._453 and 1256209_._3_._peg_._458 | -
9-methyl-3-oxo-decanoyl-ACP:NADP+ oxidoreductase | NADPH + H+ + 9-methyl-3-oxo-decanoyl-ACP -> NADP + 9-methyl-3-hydroxy-decanoyl-ACP | cytosol | 1.1.1.0 | - | -
9-methyl-3-hydroxy-decanoyl-ACP hydro-lyase | 9-methyl-3-hydroxy-decanoyl-ACP -> H2O + 9-methyl-trans-dec-2-enoyl-ACP | cytosol | 4.2.1.0 | - | -
9-methyl-trans-dec-2-enoyl-ACP:NADP+ oxidoreductase (A-specific) | NADPH + H+ + 9-methyl-trans-dec-2-enoyl-ACP -> NADP + 9-methyl-decanoyl-ACP | cytosol | 1.3.1.0 | - | -
9-methyl-decanoyl-ACP:malonyl-[acyl-carrier-protein] C-acyltransferase (decarboxylating) | Malonyl-acyl-carrierprotein- + 9-methyl-decanoyl-ACP -> CO2 + ACP + 11-methyl-3-oxo-dodecanoyl-ACP | cytosol | 2.3.1.0 | 1256209_._3_._peg_._453 and 1256209_._3_._peg_._458 | -
11-methyl-3-oxo-dodecanoyl-ACP:NADP+ oxidoreductase | NADPH + H+ + 11-methyl-3-oxo-dodecanoyl-ACP -> NADP + 11-methyl-3-hydroxy-dodecanoyl-ACP | cytosol | 1.1.1.0 | - | -
11-methyl-3-hydroxy-dodecanoyl-ACP hydro-lyase | 11-methyl-3-hydroxy-dodecanoyl-ACP -> H2O + 11-methyl-trans-dodec-2-enoyl-ACP | cytosol | 4.2.1.0 | - | -
11-methyl-trans-dodec-2-enoyl-ACP:NAD+ oxidoreductase (A-specific) | NADH + H+ + 11-methyl-trans-dodec-2-enoyl-ACP -> NAD + 11-methyl-dodecanoyl-ACP | cytosol | 1.3.1.0 | - | -
11-methyl-dodecanoyl-ACP:malonyl-[acyl-carrier-protein] C-acyltransferase (decarboxylating) | Malonyl-acyl-carrierprotein- + 11-methyl-dodecanoyl-ACP -> CO2 + ACP + 13-methyl-3-oxo-tetra-decanoyl-ACP | cytosol | 2.3.1.0 | 1256209_._3_._peg_._453 and 1256209_._3_._peg_._458 | -
13-methyl-3-oxo-tetra-decanoyl-ACP:NADP+ oxidoreductase | NADPH + H+ + 13-methyl-3-oxo-tetra-decanoyl-ACP -> NADP + 13-methyl-3-hydroxy-tetra-decanoyl-ACP | cytosol | 1.1.1.0 | - | -
13-methyl-3-hydroxy-tetra-decanoyl-ACP hydro-lyase | 13-methyl-3-hydroxy-tetra-decanoyl-ACP -> H2O + 13-methyl-trans-tetra-dec-2-enoyl-ACP | cytosol | 4.2.1.0 | - | -
13-methyl-trans-tetra-dec-2-enoyl-ACP:NADP+ oxidoreductase (A-specific) | NADPH + H+ + 13-methyl-trans-tetra-dec-2-enoyl-ACP -> NADP + 13-methyl-tetra-decanoyl-ACP | cytosol | 1.3.1.0 | - | -
13-methyl-tetra-decanoyl-ACP:malonyl-[acyl-carrier-protein] C-acyltransferase (decarboxylating) | Malonyl-acyl-carrierprotein- + 13-methyl-tetra-decanoyl-ACP -> CO2 + ACP + 15-methyl-3-oxo-hexa-decanoyl-ACP | cytosol | 2.3.1.0 | 1256209_._3_._peg_._453 and 1256209_._3_._peg_._458 | -
15-methyl-3-oxo-hexa-decanoyl-ACP:NADP+ oxidoreductase | NADPH + H+ + 15-methyl-3-oxo-hexa-decanoyl-ACP -> NADP + 15-methyl-3-hydroxy-hexa-decanoyl-ACP | cytosol | 1.1.1.0 | - | -
15-methyl-3-hydroxy-hexa-decanoyl-ACP hydro-lyase | 15-methyl-3-hydroxy-hexa-decanoyl-ACP -> H2O + 15-methyl-trans-hexa-dec-2-enoyl-ACP | cytosol | 4.2.1.0 | - | -
15-methyl-trans-hexa-dec-2-enoyl-ACP:NADP+ oxidoreductase (A-specific) | NADPH + H+ + 15-methyl-trans-hexa-dec-2-enoyl-ACP -> NADP + 15-methyl-hexa-decanoyl-ACP | cytosol | 1.3.1.0 | - | -
4-methyl-3-oxo-hexanoyl-ACP:NADP+ oxidoreductase | NADPH + H+ + 4-methyl-3-oxo-hexanoyl-ACP -> NADP + 4-methyl-3-hydroxy-hexanoyl-ACP | cytosol | 1.1.1.0 | - | -
4-methyl-3-hydroxy-hexanoyl-ACP hydro-lyase | 4-methyl-3-hydroxy-hexanoyl-ACP -> H2O + 4-methyl-trans-hex-2-enoyl-ACP | cytosol | 4.2.1.0 | - | -
4-methyl-trans-hex-2-enoyl-ACP:NAD+ oxidoreductase (A-specific) | NADH + H+ + 4-methyl-trans-hex-2-enoyl-ACP -> NAD + 4-methyl-hexanoyl-ACP | cytosol | 1.3.1.0 | - | -
4-methyl-hexanoyl-ACP:malonyl-[acyl-carrier-protein] C-acyltransferase (decarboxylating) | Malonyl-acyl-carrierprotein- + 4-methyl-hexanoyl-ACP -> CO2 + ACP + 6-methyl-3-oxo-octanoyl-ACP | cytosol | 2.3.1.0 | 1256209_._3_._peg_._453 and 1256209_._3_._peg_._458 | -
6-methyl-3-oxo-octanoyl-ACP:NADP+ oxidoreductase | NADPH + H+ + 6-methyl-3-oxo-octanoyl-ACP -> NADP + 6-methyl-3-hydroxy-octanoyl-ACP | cytosol | 1.1.1.0 | - | -
6-methyl-3-hydroxy-octanoyl-ACP hydro-lyase | 6-methyl-3-hydroxy-octanoyl-ACP -> H2O + 6-methyl-trans-oct-2-enoyl-ACP | cytosol | 4.2.1.0 | - | -
6-methyl-trans-oct-2-enoyl-ACP:NAD+ oxidoreductase (A-specific) | NADH + H+ + 6-methyl-trans-oct-2-enoyl-ACP -> NAD + 6-methyl-octanoyl-ACP | cytosol | 1.3.1.0 | - | -
6-methyl-octanoyl-ACP:malonyl-[acyl-carrier-protein] C-acyltransferase (decarboxylating) | Malonyl-acyl-carrierprotein- + 6-methyl-octanoyl-ACP -> CO2 + ACP + 8-methyl-3-oxo-decanoyl-ACP | cytosol | 2.3.1.0 | 1256209_._3_._peg_._453 and 1256209_._3_._peg_._458 | -
8-methyl-3-oxo-decanoyl-ACP:NADP+ oxidoreductase | NADPH + H+ + 8-methyl-3-oxo-decanoyl-ACP -> NADP + 8-methyl-3-hydroxy-decanoyl-ACP | cytosol | 1.1.1.0 | - | -
8-methyl-3-hydroxy-decanoyl-ACP hydro-lyase | 8-methyl-3-hydroxy-decanoyl-ACP -> H2O + 8-methyl-trans-dec-2-enoyl-ACP | cytosol | 4.2.1.0 | - | -
8-methyl-trans-dec-2-enoyl-ACP:NAD+ oxidoreductase (A-specific) | NADH + H+ + 8-methyl-trans-dec-2-enoyl-ACP -> NAD + 8-methyl-decanoyl-ACP | cytosol | 1.3.1.0 | - | -
8-methyl-decanoyl-ACP:malonyl-[acyl-carrier-protein] C-acyltransferase (decarboxylating) | Malonyl-acyl-carrierprotein- + 8-methyl-decanoyl-ACP -> CO2 + ACP + 10-methyl-3-oxo-dodecanoyl-ACP | cytosol | 2.3.1.0 | 1256209_._3_._peg_._453 and 1256209_._3_._peg_._458 | -
10-methyl-3-oxo-dodecanoyl-ACP:NADP+ oxidoreductase | NADPH + H+ + 10-methyl-3-oxo-dodecanoyl-ACP -> NADP + 10-methyl-3-hydroxy-dodecanoyl-ACP | cytosol | 1.1.1.0 | - | -
10-methyl-3-hydroxy-dodecanoyl-ACP hydro-lyase | 10-methyl-3-hydroxy-dodecanoyl-ACP -> H2O + 10-methyl-trans-dodec-2-enoyl-ACP | cytosol | 4.2.1.0 | - | -
10-methyl-trans-dodec-2-enoyl-ACP:NADP+ oxidoreductase (A-specific) | NADPH + H+ + 10-methyl-trans-dodec-2-enoyl-ACP -> NADP + 10-methyl-dodecanoyl-ACP | cytosol | 1.3.1.0 | - | -
10-methyl-dodecanoyl-ACP:malonyl-[acyl-carrier-protein] C-acyltransferase (decarboxylating) | Malonyl-acyl-carrierprotein- + 10-methyl-dodecanoyl-ACP -> CO2 + ACP + 12-methyl-3-oxo-tetra-decanoyl-ACP | cytosol | 2.3.1.0 | 1256209_._3_._peg_._453 and 1256209_._3_._peg_._458 | -
12-methyl-3-oxo-tetra-decanoyl-ACP:NADP+ oxidoreductase | NADPH + H+ + 12-methyl-3-oxo-tetra-decanoyl-ACP -> NADP + 12-methyl-3-hydroxy-tetra-decanoyl-ACP | cytosol | 1.1.1.0 | - | -
12-methyl-3-hydroxy-tetra-decanoyl-ACP hydro-lyase | 12-methyl-3-hydroxy-tetra-decanoyl-ACP -> H2O + 12-methyl-trans-tetra-dec-2-enoyl-ACP | cytosol | 4.2.1.0 | - | -
12-methyl-trans-tetra-dec-2-enoyl-ACP:NADP+ oxidoreductase (A-specific) | NADPH + H+ + 12-methyl-trans-tetra-dec-2-enoyl-ACP -> NADP + 12-methyl-tetra-decanoyl-ACP | cytosol | 1.3.1.0 | - | -
12-methyl-tetra-decanoyl-ACP:malonyl-[acyl-carrier-protein] C-acyltransferase (decarboxylating) | Malonyl-acyl-carrierprotein- + 12-methyl-tetra-decanoyl-ACP -> CO2 + ACP + 14-methyl-3-oxo-hexa-decanoyl-ACP | cytosol | 2.3.1.0 | 1256209_._3_._peg_._453 and 1256209_._3_._peg_._458 | -
14-methyl-3-oxo-hexa-decanoyl-ACP:NADP+ oxidoreductase | NADPH + H+ + 14-methyl-3-oxo-hexa-decanoyl-ACP -> NADP + 14-methyl-3-hydroxy-hexa-decanoyl-ACP | cytosol | 1.1.1.0 | - | -
14-methyl-3-hydroxy-hexa-decanoyl-ACP hydro-lyase | 14-methyl-3-hydroxy-hexa-decanoyl-ACP -> H2O + 14-methyl-trans-hexa-dec-2-enoyl-ACP | cytosol | 4.2.1.0 | - | -
14-methyl-trans-hexa-dec-2-enoyl-ACP:NADP+ oxidoreductase (A-specific) | NADPH + H+ + 14-methyl-trans-hexa-dec-2-enoyl-ACP -> NADP + 14-methyl-hexa-decanoyl-ACP | cytosol | 1.3.1.0 | - | -
DNA replication | -> DNA replication | cytosol | - | (1256209_._3_._peg_._1194 or 1256209_._3_._peg_._1196) and (1256209_._3_._peg_._1950 or 1256209_._3_._peg_._1951) and (1256209_._3_._peg_._2425 or 1256209_._3_._peg_._322) and 1256209_._3_._peg_._1199 and 1256209_._3_._peg_._1200 and 1256209_._3_._peg_._1205 and 1256209_._3_._peg_._1206 and 1256209_._3_._peg_._1241 and 1256209_._3_._peg_._1277 and 1256209_._3_._peg_._1952 and 1256209_._3_._peg_._1996 and 1256209_._3_._peg_._2173 and 1256209_._3_._peg_._2174 and 1256209_._3_._peg_._2181 and 1256209_._3_._peg_._244 and 1256209_._3_._peg_._2485 and 1256209_._3_._peg_._2631 and 1256209_._3_._peg_._642 and 1256209_._3_._peg_._649 | -
ATP:guanidinoethyyl-methyl-phosphate phosphotransferase | ATP + Guanidinoethyl methyl phosphate <-> ADP + H+ + N'-Phosphoguanidinoethyl methyl phosphate | cytosol | 2.7.3.7 | 1256209_._3_._peg_._839 | -
ATP:D-ribose-5-phosphate 1-phosphotransferase | ATP + H+ + ribose-5-phosphate <-> ADP + Ribose 1,5-bisphosphate | cytosol | 2.7.1.18 | 1256209_._3_._peg_._2655 or 1256209_._3_._peg_._2656 | -
isopentadecanoyl-lipoteichoic acid synthesis (n=24), linked, glucose substituted | 24 UDP-glucose + Isopentadecanoyllipoteichoic acid (n=24), linked, unsubstituted <-> 24 UDP + Isopentadecanoyllipoteichoic acid (n=24), linked, glucose substituted | cytosol | 2.4.1.52 | 1256209_._3_._peg_._2497 or 1256209_._3_._peg_._3069 | -
rxn03463 | CMP-N-acetylneuraminate + GT1a <-> CMP + H+ + GQ1 | cytosol | 2.4.99.8 | 1256209_._3_._peg_._254 | -
Acylneuraminyl hydrolase | Neu5Ac + GT1b <-> H2O + GQ1 | cytosol | 3.2.1.18 | 1256209_._3_._peg_._2970 | -
Lactose galactohydrolase | H2O + LACT <-> D-Glucose + Galactose | cytosol | 3.2.1.108, 3.2.1.23 | 1256209_._3_._peg_._525 or 1256209_._3_._peg_._525 | -
Maltodextrin glucosidase (maltopentaose) | H2O + Maltopentaose <-> D-Glucose + Maltotetraose | cytosol | - | 1256209_._3_._peg_._2242 or 1256209_._3_._peg_._760 | -
D-Glucose-1-phosphate:D-glucose-1-phosphate 6-phosphotransferase | 2 H+ + 2 Glucose-1-phosphate <-> D-Glucose + D-glucose-1,6-biphosphate | cytosol | 2.7.1.41 | 1256209_._3_._peg_._2297 or 1256209_._3_._peg_._2298 or 1256209_._3_._peg_._776 or 1256209_._3_._peg_._777 | -
Maltodextrin glucosidase (maltohexaose) | H2O + Maltohexaose <-> D-Glucose + Maltopentaose | cytosol | - | 1256209_._3_._peg_._2242 or 1256209_._3_._peg_._760 | -
Maltodextrin glucosidase (maltotetraose) | H2O + Maltotetraose <-> D-Glucose + Amylotriose | cytosol | - | 1256209_._3_._peg_._2242 or 1256209_._3_._peg_._760 | -
D-glucose aldose-ketose-isomerase | D-Glucose <-> D-Fructose | cytosol | 5.3.1.5 | 1256209_._3_._peg_._944 | -
Maltodextrin glucosidase (maltoheptaose) | H2O + Maltoheptaose <-> D-Glucose + Maltohexaose | cytosol | - | 1256209_._3_._peg_._2242 or 1256209_._3_._peg_._760 | -
beta-glucosidase (methyl-alpha-D-glucoside) | H2O + alpha-Methyl-D-glucoside <-> D-Glucose + Methanol | cytosol | 3.2.1.21 | 1256209_._3_._peg_._2970 | -
beta-glucosidase | H2O + beta-Methylglucoside <-> D-Glucose + Methanol | cytosol | 3.2.1.21 | 1256209_._3_._peg_._2970 | -
Gal-beta1->3GalNAc-beta1->4Gal-beta1->4Glc-beta1->1'Cer galactohydrolase | H2O + GA1 <-> Galactose + GA2 | cytosol | 3.2.1.23 | 1256209_._3_._peg_._525 | -
rxn06752 | H2O + GM2 <-> Neu5Ac + GA2 | cytosol | 3.2.1.18 | 1256209_._3_._peg_._2970 | -
rxn06394 | Neu5Ac + LacCer <-> H2O + GM3 | cytosol | 3.2.1.18 | 1256209_._3_._peg_._2970 | -
rxn03467 | H2O + GT1b <-> Neu5Ac + GD1b | cytosol | 3.2.1.18 | 1256209_._3_._peg_._2970 | -
rxn06760 | Neu5Ac + GM1 <-> H2O + GD1a | cytosol | 3.2.1.18 | 1256209_._3_._peg_._2970 | -